Achromobacter xylosoxidans GCA_001299295.1 (cristalzucsd/Achromobacter_xylosoxidans): Cofactor and Prosthetic Group Biosynthesis (part 1 of 2)
Organism: Achromobacter xylosoxidans
190 reactions and 155 genes.
The model file names no subsystems; reactions are grouped by the subsystem or pathway that their identifiers have in BiGG, VMH, KEGG or MetaCyc, so a group may be only a fragment of its pathway.

1. 3,4-Dihydroxy-2-butanone-4-phosphate synthase (DB4PS), EC 4.1.99.12
   D-Ribulose 5-phosphate -> H+ + 3,4-dihydroxy-2-butanone 4-phosphate + Formate  (cytoplasm)
   Genes: G_CUI89213__46__1 [CUI89213.1] or G_CUJ41165__46__1 [CUJ41165.1]

2. Riboflavin synthase (RBFSa), EC 2.5.1.9, 2.5.1.78
   4-(1-D-Ribitylamino)-5-aminouracil + 3,4-dihydroxy-2-butanone 4-phosphate -> 6,7-Dimethyl-8-(1-D-ribityl)lumazine + Phosphate + 2 H2O  (cytoplasm)
   Genes: G_CUJ64197__46__1 [CUJ64197.1] or G_CUI89238__46__1 [CUI89238.1]

3. Riboflavin synthase (RBFSb), EC 2.5.1.9
   2 6,7-Dimethyl-8-(1-D-ribityl)lumazine -> 4-(1-D-Ribitylamino)-5-aminouracil + Riboflavin  (cytoplasm)
   Genes: G_CUJ64197__46__1 [CUJ64197.1]

4. Riboflavin kinase (RBFK), EC 2.7.1.26
   ATP + Riboflavin -> H+ + ADP + FMN  (cytoplasm)
   Genes: G_CUJ22614__46__1 [CUJ22614.1]

5. FMN adenylyltransferase (FMNAT), EC 2.7.7.2
   H+ + ATP + FMN -> Diphosphate + Flavin adenine dinucleotide oxidized  (cytoplasm)
   Genes: G_CUJ22614__46__1 [CUJ22614.1]

6. FMN reductase (FMNRx), EC 1.5.1.41, 1.5.1.42, 1.5.1.36, 1.5.1.39, 1.5.1.-
   H+ + FMN + Nicotinamide adenine dinucleotide - reduced -> Nicotinamide adenine dinucleotide + Reduced FMN  (cytoplasm)
   Genes: G_CUJ77071__46__1 [CUJ77071.1] or G_CUJ66023__46__1 [CUJ66023.1]

7. FMN reductase (FMNRx2), EC 1.5.1.38, 1.5.1.39, 1.5.1.-
   H+ + FMN + Nicotinamide adenine dinucleotide phosphate - reduced -> Nicotinamide adenine dinucleotide phosphate + Reduced FMN  (cytoplasm)
   Genes: G_CUJ66023__46__1 [CUJ66023.1]

8. Flavin reductase (FLVR), EC 1.5.1.41, 1.5.1.30
   H+ + Riboflavin + Nicotinamide adenine dinucleotide phosphate - reduced -> Nicotinamide adenine dinucleotide phosphate + Reduced riboflavin  (cytoplasm)
   Genes: G_CUJ77071__46__1 [CUJ77071.1] or G_CUI92694__46__1 [CUI92694.1]

9. Flavin reductase (NAD) (FLVRx), EC 1.5.1.41, 1.5.1.36
   H+ + Riboflavin + Nicotinamide adenine dinucleotide - reduced -> Nicotinamide adenine dinucleotide + Reduced riboflavin  (cytoplasm)
   Genes: G_CUJ77071__46__1 [CUJ77071.1]

10. Glutathione oxidoreductase (GTHOr), EC 1.8.1.7
   H+ + Nicotinamide adenine dinucleotide phosphate - reduced + Oxidized glutathione <-> 2 Reduced glutathione + Nicotinamide adenine dinucleotide phosphate  (cytoplasm)
   Genes: G_CUJ73713__46__1 [CUJ73713.1]

11. Formaldehyde glutathione ligase (spontaneous) (FALGTHLs), EC 4.4.1.22
   Reduced glutathione + Formaldehyde <-> Hydroxymethylglutathione  (cytoplasm)
   Genes: none (spontaneous)

12. Formaldehyde dehydrogenase (FALDH2), EC 1.1.1.284
   Nicotinamide adenine dinucleotide + Hydroxymethylglutathione <-> H+ + S-Formylglutathione + Nicotinamide adenine dinucleotide - reduced  (cytoplasm)
   Genes: G_CUJ35713__46__1 [CUJ35713.1]

13. S-Formylglutathione hydralase (SFGTHi), EC 3.1.2.12
   H2O + S-Formylglutathione -> H+ + Reduced glutathione + Formate  (cytoplasm)
   Genes: G_CUJ37251__46__1 [CUJ37251.1] or G_CUJ37251__46__1 [CUJ37251.1]

14. NAD diphosphatase (NADDP), EC 3.6.1.22, 3.6.1.9
   Nicotinamide adenine dinucleotide + H2O -> 2 H+ + NMN + AMP  (cytoplasm)
   Genes: G_CUI69118__46__1 [CUI69118.1]

15. Nicotinamide-nucleotide amidase (NMNDA), EC 3.5.1.42
   H2O + NMN -> Ammonium + Nicotinate D-ribonucleotide  (cytoplasm)
   Genes: G_CUJ61554__46__1 [CUJ61554.1] or G_CUI89344__46__1 [CUI89344.1]

16. Hydroxymethylpyrimidine kinase (ATP) (HMPK1), EC 2.7.1.49
   ATP + 4-Amino-5-hydroxymethyl-2-methylpyrimidine -> H+ + 4-Amino-2-methyl-5-phosphomethylpyrimidine + ADP  (cytoplasm)
   Genes: G_CUJ78548__46__1 [CUJ78548.1] or G_CUJ78959__46__1 [CUJ78959.1]

17. Phosphomethylpyrimidine kinase (PMPK), EC 2.7.4.7
   4-Amino-2-methyl-5-phosphomethylpyrimidine + ATP -> ADP + 2-Methyl-4-amino-5-hydroxymethylpyrimidine diphosphate  (cytoplasm)
   Genes: G_CUJ78548__46__1 [CUJ78548.1] or G_CUJ78959__46__1 [CUJ78959.1]

18. Thiamine-phosphate diphosphorylase (TMPPP), EC 2.5.1.3
   H+ + 2-Methyl-4-amino-5-hydroxymethylpyrimidine diphosphate + 4-Methyl-5-(2-phosphoethyl)-thiazole -> Diphosphate + Thiamin monophosphate  (cytoplasm)
   Genes: G_CUJ78963__46__1 [CUJ78963.1]

19. Thiamine-phosphate kinase (TMPK), EC 2.7.4.16
   ATP + Thiamin monophosphate -> Thiamine diphosphate + ADP  (cytoplasm)
   Genes: G_CUI89289__46__1 [CUI89289.1]

20. 2-Methyl-4-amino-5-hydroxymethylpyrimidine diphosphatase (2MAHMP)
   H2O + 2-Methyl-4-amino-5-hydroxymethylpyrimidine diphosphate -> H+ + 4-Amino-2-methyl-5-phosphomethylpyrimidine + Phosphate  (cytoplasm)
   Genes: G_CUJ63179__46__1 [CUJ63179.1]

21. NAD kinase (NADK), EC 2.7.1.23
   Nicotinamide adenine dinucleotide + ATP -> H+ + ADP + Nicotinamide adenine dinucleotide phosphate  (cytoplasm)
   Genes: G_CUI60343__46__1 [CUI60343.1]

22. Isochorismate synthase (ICHORS_copy1), EC 5.4.4.2
   Chorismate -> Isochorismate  (cytoplasm)
   Genes: G_CUI57093__46__1 [CUI57093.1]

23. Isochorismatase (ICHORT), EC 3.3.2.1
   Isochorismate + H2O -> Pyruvate + 2,3-Dihydro-2,3-dihydroxybenzoate  (cytoplasm)
   Genes: G_CUJ78979__46__1 [CUJ78979.1] or G_CUI58248__46__1 [CUI58248.1] or G_CUJ26981__46__1 [CUJ26981.1]

24. 1-deoxy-D-xylulose 5-phosphate synthase (DXPS), EC 2.2.1.7
   H+ + Glyceraldehyde 3-phosphate + Pyruvate -> 1-deoxy-D-xylulose 5-phosphate + CO2  (cytoplasm)
   Genes: G_CUI77689__46__1 [CUI77689.1]

25. 1-deoxy-D-xylulose reductoisomerase (DXPRIi), EC 1.1.1.267
   H+ + 1-deoxy-D-xylulose 5-phosphate + Nicotinamide adenine dinucleotide phosphate - reduced -> 2-C-methyl-D-erythritol 4-phosphate + Nicotinamide adenine dinucleotide phosphate  (cytoplasm)
   Genes: G_CUI48146__46__1 [CUI48146.1]

26. 2-C-methyl-D-erythritol 4-phosphate cytidylyltransferase (MEPCT), EC 2.7.7.60
   H+ + CTP + 2-C-methyl-D-erythritol 4-phosphate -> 4-(cytidine 5'-diphospho)-2-C-methyl-D-erythritol + Diphosphate  (cytoplasm)
   Genes: G_CUI68710__46__1 [CUI68710.1]

27. 4-(cytidine 5'-diphospho)-2-C-methyl-D-erythritol kinase (CDPMEK), EC 2.7.1.148
   4-(cytidine 5'-diphospho)-2-C-methyl-D-erythritol + ATP -> H+ + 2-phospho-4-(cytidine 5'-diphospho)-2-C-methyl-D-erythritol + ADP  (cytoplasm)
   Genes: G_CUI88495__46__1 [CUI88495.1]

28. 2-C-methyl-D-erythritol 2,4-cyclodiphosphate synthase (MECDPS), EC 4.6.1.12
   2-phospho-4-(cytidine 5'-diphospho)-2-C-methyl-D-erythritol -> 2-C-methyl-D-erythritol 2,4-cyclodiphosphate + CMP  (cytoplasm)
   Genes: G_CUI68738__46__1 [CUI68738.1]

29. 2C-methyl-D-erythritol 2,4 cyclodiphosphate dehydratase (MECDPDH5)
   2 Flavodoxin reduced + H+ + 2-C-methyl-D-erythritol 2,4-cyclodiphosphate -> H2O + 2 Flavodoxin semi oxidized + 1-hydroxy-2-methyl-2-(E)-butenyl 4-diphosphate  (cytoplasm)
   Genes: G_CUJ76985__46__1 [CUJ76985.1]

30. 1-hydroxy-2-methyl-2-(E)-butenyl 4-diphosphate reductase (dmpp) (DMPPS), EC 1.17.1.2
   H+ + 1-hydroxy-2-methyl-2-(E)-butenyl 4-diphosphate + Nicotinamide adenine dinucleotide - reduced -> Nicotinamide adenine dinucleotide + H2O + Dimethylallyl diphosphate  (cytoplasm)
   Genes: G_CUI76747__46__1 [CUI76747.1]

31. Dimethylallyltranstransferase (DMATT), EC 2.5.1.1
   Isopentenyl diphosphate + Dimethylallyl diphosphate -> Geranyl diphosphate + Diphosphate  (cytoplasm)
   Genes: G_CUI77667__46__1 [CUI77667.1] or G_CUJ45453__46__1 [CUJ45453.1]

32. Geranyltranstransferase (GRTT), EC 2.5.1.10
   Geranyl diphosphate + Isopentenyl diphosphate -> Diphosphate + Farnesyl diphosphate  (cytoplasm)
   Genes: G_CUI77667__46__1 [CUI77667.1]

33. Undecaprenyl diphosphate synthase (UDCPDPS), EC 2.5.1.31
   Farnesyl diphosphate + 8 Isopentenyl diphosphate -> 8 Diphosphate + Undecaprenyl diphosphate  (cytoplasm)
   Genes: G_CUI48201__46__1 [CUI48201.1]

34. Heme O synthase (HEMEOS), EC 2.5.1.-
   Farnesyl diphosphate + H2O + Protoheme -> Diphosphate + Heme O  (cytoplasm)
   Genes: G_CUJ36913__46__1 [CUJ36913.1]

35. Octaprenyl pyrophosphate synthase (OCTDPS), EC 2.5.1.90
   Farnesyl diphosphate + 5 Isopentenyl diphosphate -> All-trans-Octaprenyl diphosphate + 5 Diphosphate  (cytoplasm)
   Genes: G_CUJ45453__46__1 [CUJ45453.1]

36. Hydroxybenzoate octaprenyltransferase (HBZOPT), EC 2.5.1.39
   4-Hydroxybenzoate + All-trans-Octaprenyl diphosphate -> Diphosphate + 3-Octaprenyl-4-hydroxybenzoate  (cytoplasm)
   Genes: G_CUJ55798__46__1 [CUJ55798.1]

37. Octaprenyl-hydroxybenzoate decarboxylase (OPHBDC), EC 4.1.1.98
   H+ + 3-Octaprenyl-4-hydroxybenzoate -> 2-Octaprenylphenol + CO2  (cytoplasm)
   Genes: G_CUI98530__46__1 [CUI98530.1]

38. 2-Octaprenylphenol hydroxylase (anaerobic) (OPHHX3)
   Nicotinamide adenine dinucleotide + 2 ATP + 2-Octaprenylphenol + 3 H2O -> 3 H+ + 2 ADP + 2 Phosphate + 2-Octaprenyl-6-hydroxyphenol + Nicotinamide adenine dinucleotide - reduced  (cytoplasm)

39. 2-octaprenyl-6-hydroxyphenol methylase (OHPHM), EC 2.1.1.222
   S-Adenosyl-L-methionine + 2-Octaprenyl-6-hydroxyphenol -> H+ + S-Adenosyl-L-homocysteine + 2-Octaprenyl-6-methoxyphenol  (cytoplasm)
   Genes: G_CUI75305__46__1 [CUI75305.1]

40. 2-octaprenyl-6-methoxyphenol hydroxylase (NADPH) (OMPHHXy)
   H+ + O2 + 2-Octaprenyl-6-methoxyphenol + Nicotinamide adenine dinucleotide phosphate - reduced -> Nicotinamide adenine dinucleotide phosphate + H2O + 2-Octaprenyl-6-methoxy-1,4-benzoquinol  (cytoplasm)
   Genes: G_CUI58814__46__1 [CUI58814.1]

41. 2-Octaprenyl-6-methoxy-benzoquinol methylase (OMBZLM), EC 2.1.1.201
   S-Adenosyl-L-methionine + 2-Octaprenyl-6-methoxy-1,4-benzoquinol -> H+ + S-Adenosyl-L-homocysteine + 2-Octaprenyl-3-methyl-6-methoxy- 1,4-benzoquinol  (cytoplasm)
   Genes: G_CUJ78512__46__1 [CUJ78512.1]

42. 2-Octaprenyl-3-methyl-6-methoxy-1,4-benzoquinol hydroxylase (NADPHl) (OMMBLHXy)
   H+ + O2 + Nicotinamide adenine dinucleotide phosphate - reduced + 2-Octaprenyl-3-methyl-6-methoxy- 1,4-benzoquinol -> Nicotinamide adenine dinucleotide phosphate + 2-Octaprenyl-3-methyl-5-hydroxy-6-methoxy-1,4-benzoquinol + H2O  (cytoplasm)
   Genes: G_CUJ66663__46__1 [CUJ66663.1]

43. 3-Dimethylubiquinonol 3-methyltransferase (DMQMT), EC 2.1.1.64
   S-Adenosyl-L-methionine + 2-Octaprenyl-3-methyl-5-hydroxy-6-methoxy-1,4-benzoquinol -> H+ + Ubiquinol-8 + S-Adenosyl-L-homocysteine  (cytoplasm)
   Genes: G_CUI75305__46__1 [CUI75305.1]

44. 2-Octaprenylphenol hydroxylase (NADPH) (OPHHXy)
   H+ + O2 + 2-Octaprenylphenol + Nicotinamide adenine dinucleotide phosphate - reduced -> Nicotinamide adenine dinucleotide phosphate + H2O + 2-Octaprenyl-6-hydroxyphenol  (cytoplasm)
   Genes: G_CUJ66663__46__1 [CUJ66663.1]

45. 1-hydroxy-2-methyl-2-(E)-butenyl 4-diphosphate reductase (ipdp) (IPDPS), EC 1.17.1.2
   H+ + 1-hydroxy-2-methyl-2-(E)-butenyl 4-diphosphate + Nicotinamide adenine dinucleotide - reduced -> Nicotinamide adenine dinucleotide + H2O + Isopentenyl diphosphate  (cytoplasm)
   Genes: G_CUI76747__46__1 [CUI76747.1]

46. Thiazole phosphate synthesis (THZPSN3)
   IscS with bound sulfur + H+ + 1-deoxy-D-xylulose 5-phosphate + ATP + Dehydroglycine + Nicotinamide adenine dinucleotide phosphate - reduced -> Diphosphate + Nicotinamide adenine dinucleotide phosphate + 2 H2O + 4-Methyl-5-(2-phosphoethyl)-thiazole + AMP + IscS sulfur acceptor protein + CO2  (cytoplasm)
   Genes: G_CUJ20182__46__1 [CUJ20182.1] and G_CUJ45200__46__1 [CUJ45200.1]

47. ISC Cysteine desulfuration (ICYSDS)
   L-Cysteine + IscS sulfur acceptor protein -> IscS with bound sulfur + L-Alanine  (cytoplasm)
   Genes: G_CUJ20182__46__1 [CUJ20182.1]

48. Alanine transaminase (ALATA_L2)
   Pyridoxal 5'-phosphate + L-Alanine -> Pyridoxamine 5'-phosphate + Pyruvate  (cytoplasm)
   Genes: G_CUJ53038__46__1 [CUJ53038.1] or G_CUI71959__46__1 [CUI71959.1] or G_CUJ52012__46__1 [CUJ52012.1]

49. Hypothetical enyme (HYPOE), EC 3.1.3.74
   Pyridoxamine 5'-phosphate + H2O -> Pyridoxamine + Phosphate  (cytoplasm)
   Genes: G_CUJ43668__46__1 [CUJ43668.1]

50. Pyridoxamine kinase (PYDAMK), EC 2.7.1.35
   Pyridoxamine + ATP -> H+ + ADP + Pyridoxamine 5'-phosphate  (cytoplasm)
   Genes: G_CUJ31536__46__1 [CUJ31536.1]

51. Pyridoxamine 5'-phosphate oxidase (PYAM5PO), EC 1.4.3.5
   O2 + Pyridoxamine 5'-phosphate + H2O -> Pyridoxal 5'-phosphate + Ammonium + Hydrogen peroxide  (cytoplasm)
   Genes: G_CUI56328__46__1 [CUI56328.1]

52. D-alanine transaminase (ALATA_D2)
   Pyridoxal 5'-phosphate + D-Alanine -> Pyridoxamine 5'-phosphate + Pyruvate  (cytoplasm)
   Genes: G_CUJ52012__46__1 [CUJ52012.1] or G_CUJ53038__46__1 [CUJ53038.1] or G_CUI71959__46__1 [CUI71959.1]

53. Pyridoxal 5-phosphate phosphatase (PYDXPP), EC 3.1.3.74
   Pyridoxal 5'-phosphate + H2O -> Phosphate + Pyridoxal  (cytoplasm)
   Genes: G_CUJ43668__46__1 [CUJ43668.1]

54. Pyridoxal kinase (PYDXK), EC 2.7.1.35
   ATP + Pyridoxal -> Pyridoxal 5'-phosphate + H+ + ADP  (cytoplasm)
   Genes: G_CUJ31536__46__1 [CUJ31536.1]

55. 8-amino-7-oxononanoate synthase (AOXSr2), EC 2.3.1.47
   Pimeloyl-[acyl-carrier protein] + L-Alanine -> 8-Amino-7-oxononanoate + CO2 + Acyl carrier protein  (cytoplasm)
   Genes: G_CUJ78395__46__1 [CUJ78395.1]

56. Adenosylmethionine-8-amino-7-oxononanoate transaminase (AMAOTr), EC 2.6.1.62
   S-Adenosyl-L-methionine + 8-Amino-7-oxononanoate <-> 7,8-Diaminononanoate + S-Adenosyl-4-methylthio-2-oxobutanoate  (cytoplasm)
   Genes: G_CUJ78399__46__1 [CUJ78399.1]

57. Dethiobiotin synthase (DBTS), EC 6.3.3.3
   ATP + 7,8-Diaminononanoate + CO2 -> 3 H+ + ADP + Phosphate + Dethiobiotin  (cytoplasm)
   Genes: G_CUJ78383__46__1 [CUJ78383.1]

58. Biotin synthase (BTS5)
   S-Adenosyl-L-methionine + [2Fe-2S] iron-sulfur cluster + Dethiobiotin -> H+ + L-Methionine + 5'-Deoxyadenosine + [2Fe-1S] desulfurated iron-sulfur cluster + Biotin  (cytoplasm)
   Genes: G_CUI97408__46__1 [CUI97408.1]

59. SUF [2Fe-2S] regeneration (S2FE2SR)
   SufSE with bound sulfur + ATP + H2O + [2Fe-1S] desulfurated iron-sulfur cluster + SufBCD scaffold complex -> 5 H+ + SufBCD with bound [2Fe-2S] cluster + ADP + Phosphate + SufSE sulfur acceptor complex  (cytoplasm)
   Genes: G_CUI95579__46__1 [CUI95579.1]

60. SUF [2Fe-2S] Transfer (S2FE2ST)
   4 H+ + SufBCD with bound [2Fe-2S] cluster -> SufBCD scaffold complex + [2Fe-2S] iron-sulfur cluster  (cytoplasm)
   Genes: G_CUJ20066__46__1 [CUJ20066.1]

61. SUF Cysteine desulfuration (SCYSDS)
   L-Cysteine + SufSE sulfur acceptor complex -> SufSE with bound sulfur + L-Alanine  (cytoplasm)
   Genes: G_CUI78136__46__1 [CUI78136.1]

62. ISC [2Fe-2S] regeneration (I2FE2SR)
   IscS with bound sulfur + [2Fe-1S] desulfurated iron-sulfur cluster + IscU scaffold protein -> IscU with bound [2Fe-2S] cluster + 4 H+ + IscS sulfur acceptor protein  (cytoplasm)
   Genes: G_CUJ20182__46__1 [CUJ20182.1] and G_CUJ20101__46__1 [CUJ20101.1]

63. ISC [2Fe-2S] Synthesis II (I2FE2SS2)
   IscU with bound [2Fe-2S] cluster + 2 IscS with bound sulfur + Flavin adenine dinucleotide reduced + 2 Fe2+ -> 6 H+ + IscU with two bound [2Fe-2S] clusters + 2 IscS sulfur acceptor protein + Flavin adenine dinucleotide oxidized  (cytoplasm)
   Genes: G_CUJ20182__46__1 [CUJ20182.1] and G_CUJ20101__46__1 [CUJ20101.1]

64. ISC [4Fe-4S] Reduction (I4FE4SR)
   2 H+ + Flavin adenine dinucleotide reduced + IscU with two bound [2Fe-2S] clusters -> IscU with bound [4Fe-4S] cluster + Flavin adenine dinucleotide oxidized  (cytoplasm)
   Genes: G_CUJ20101__46__1 [CUJ20101.1]

65. ISC [4Fe-4S] Transfer (I4FE4ST)
   4 H+ + IscU with bound [4Fe-4S] cluster -> IscU scaffold protein + [4Fe-4S] iron-sulfur cluster  (cytoplasm)
   Genes: G_CUJ20066__46__1 [CUJ20066.1] and G_CUJ20101__46__1 [CUJ20101.1]

66. Lipoate synthase (LIPOS)
   Octanoate (protein bound) + H+ + Nicotinamide adenine dinucleotide + 2 S-Adenosyl-L-methionine + [4Fe-4S] iron-sulfur cluster -> 2 L-Methionine + 2 5'-Deoxyadenosine + 2 Fe2+ + Lipoate (protein bound) + [2Fe-2S] iron-sulfur cluster + Nicotinamide adenine dinucleotide - reduced  (cytoplasm)
   Genes: G_CUJ57149__46__1 [CUJ57149.1]

67. 5'-deoxyadenosine nuclosidase (5DOAN)
   5'-Deoxyadenosine + H2O -> 5'-deoxyribose + Adenine  (cytoplasm)

68. Ferrochelatase (FCLT), EC 4.99.1.1
   Protoporphyrin + Fe2+ -> 2 H+ + Protoheme  (cytoplasm)
   Genes: G_CUI60399__46__1 [CUI60399.1]

69. Iron-sulfur cluster repair (FESR)
   Fe2+ + [3Fe-4S] damaged iron-sulfur cluster -> [4Fe-4S] iron-sulfur cluster  (cytoplasm)

70. Iron-sulfur cluster damage (peroxide, spontaneous) (FESD1s)
   2 H+ + Hydrogen peroxide + 2 [4Fe-4S] iron-sulfur cluster -> 2 Iron (Fe3+) + 2 H2O + 2 [3Fe-4S] damaged iron-sulfur cluster  (cytoplasm)
   Genes: none (spontaneous)

71. Fe(III) reduction (FE3Ri)
   Flavin adenine dinucleotide reduced + 2 Iron (Fe3+) -> 2 H+ + 2 Fe2+ + Flavin adenine dinucleotide oxidized  (cytoplasm)
   Genes: G_CUJ77071__46__1 [CUJ77071.1]

72. Sirohydrochlorin ferrochelatase (SHCHF), EC 4.99.1.4
   Fe2+ + Sirohydrochlorin -> 3 H+ + Siroheme  (cytoplasm)
   Genes: G_CUI98247__46__1 [CUI98247.1]

73. ISC [2Fe-2S] Synthesis (I2FE2SS)
   2 IscS with bound sulfur + Flavin adenine dinucleotide reduced + 2 Fe2+ + IscU scaffold protein -> IscU with bound [2Fe-2S] cluster + 6 H+ + 2 IscS sulfur acceptor protein + Flavin adenine dinucleotide oxidized  (cytoplasm)
   Genes: G_CUJ20182__46__1 [CUJ20182.1] and G_CUJ20101__46__1 [CUJ20101.1]

74. ISC [2Fe-2S] Transfer (I2FE2ST)
   IscU with bound [2Fe-2S] cluster + 4 H+ -> [2Fe-2S] iron-sulfur cluster + IscU scaffold protein  (cytoplasm)
   Genes: G_CUJ20066__46__1 [CUJ20066.1] and G_CUJ20101__46__1 [CUJ20101.1]

75. Iron-sulfur cluster damage (nitrous oxide, spontaneous) (FESD2s)
   2 H+ + 2 Nitric oxide + 2 [4Fe-4S] iron-sulfur cluster -> Nitrous oxide + 2 Iron (Fe3+) + H2O + 2 [3Fe-4S] damaged iron-sulfur cluster  (cytoplasm)
   Genes: none (spontaneous)

76. MoaD sulfuration (nadh, assumed) (MOADSUx)
   IscS with bound sulfur + MoaD Protein with bound AMP + Nicotinamide adenine dinucleotide - reduced -> Nicotinamide adenine dinucleotide + MoaD Protein with thiocarboxylate + AMP + IscS sulfur acceptor protein  (cytoplasm)
   Genes: G_CUI97210__46__1 [CUI97210.1] and G_CUJ20182__46__1 [CUJ20182.1]

77. Molybdopterin synthase (MPTS)
   Cyclic pyranopterin monophosphate + Copper + 2 MoaD Protein with thiocarboxylate -> 5 H+ + Molybdopterin + 2 MoaD Protein with carboxylate  (cytoplasm)
   Genes: G_CUI56766__46__1 [CUI56766.1]

78. Molybdopterin synthase sulfurylase (MPTSS)
   H+ + ATP + MoaD Protein with carboxylate -> MoaD Protein with bound AMP + Diphosphate  (cytoplasm)
   Genes: G_CUJ45200__46__1 [CUJ45200.1]

79. Molybdopterin adenylyltransferase (MPTAT), EC 2.7.7.75
   H+ + Molybdopterin + ATP -> Adenylated molybdopterin + Diphosphate  (cytoplasm)
   Genes: G_CUI99395__46__1 [CUI99395.1]

80. Molybdenum cofactor synthase (MOCOS)
   2 H+ + Adenylated molybdopterin + Molybdate -> Copper + H2O + AMP + Molybdenum cofactor  (cytoplasm)
   Genes: G_CUI97126__46__1 [CUI97126.1]

81. Bis-molybdenum cofactor synthase (BMOCOS)
   Adenylated molybdopterin + Molybdenum cofactor -> Bis-molybdenum cofactor + Copper + AMP  (cytoplasm)
   Genes: G_CUI97126__46__1 [CUI97126.1]

82. Bis-molybdopterin guanine dinucleotide synthase (single GDP) (BMOGDS1)
   H+ + Bis-molybdenum cofactor + GTP -> Bis-molybdopterin mono-guanine dinucleotide + Diphosphate  (cytoplasm)
   Genes: (G_CUI31023__46__1 [CUI31023.1] and G_CUI97105__46__1 [CUI97105.1]) or G_CUI97105__46__1 [CUI97105.1]

83. Bis-molybdopterin guanine dinucleotide synthase (BMOGDS2)
   H+ + Bis-molybdopterin mono-guanine dinucleotide + GTP -> Bis-molybdopterin guanine dinucleotide + Diphosphate  (cytoplasm)
   Genes: (G_CUI31023__46__1 [CUI31023.1] and G_CUI97105__46__1 [CUI97105.1]) or G_CUI97105__46__1 [CUI97105.1]

84. Molybdopterin guanine dinucleotide synthase (MOGDS)
   H+ + GTP + Molybdenum cofactor -> Molybdopterin guanine dinucleotide + Diphosphate  (cytoplasm)
   Genes: (G_CUI31023__46__1 [CUI31023.1] and G_CUI97105__46__1 [CUI97105.1]) or G_CUI97105__46__1 [CUI97105.1]

85. Molybdopterin cytidine dinucleotide synthase (MOCDS)
   H+ + CTP + Molybdenum cofactor -> Diphosphate + Molybdopterin cytosine dinucleotide  (cytoplasm)

86. Tungsten pterin cofactor synthase (WCOS)
   2 H+ + Adenylated molybdopterin + Tungstate -> Tungsten binding cofactor + Copper + H2O + AMP  (cytoplasm)
   Genes: G_CUI97126__46__1 [CUI97126.1]

87. Tungsten bispterin cofactor synthase (BWCOS)
   Tungsten binding cofactor + Adenylated molybdopterin -> Tungsten bispterin cofactor + Copper + AMP  (cytoplasm)
   Genes: G_CUI97126__46__1 [CUI97126.1]

88. Tungsten bispterin guanine dinucleotide synthase (single GDP) (BWCOGDS1)
   H+ + Tungsten bispterin cofactor + GTP -> Diphosphate + Tungsten bispterin cofactor mono-guanine dinucleotide  (cytoplasm)
   Genes: (G_CUI31023__46__1 [CUI31023.1] and G_CUI97105__46__1 [CUI97105.1]) or G_CUI97105__46__1 [CUI97105.1]

89. Tungsten bispterin guanine dinucleotide synthase (BWCOGDS2)
   H+ + Tungsten bispterin cofactor mono-guanine dinucleotide + GTP -> Tungsten bispterin cofactor guanine dinucleotide + Diphosphate  (cytoplasm)
   Genes: (G_CUI31023__46__1 [CUI31023.1] and G_CUI97105__46__1 [CUI97105.1]) or G_CUI97105__46__1 [CUI97105.1]

90. Pyridoxine 5'-phosphate synthase (PDX5PS)
   Nicotinamide adenine dinucleotide + O-Phospho-4-hydroxy-L-threonine + 1-deoxy-D-xylulose 5-phosphate -> H+ + Phosphate + Pyridoxine 5'-phosphate + 2 H2O + Nicotinamide adenine dinucleotide - reduced + CO2  (cytoplasm)
   Genes: G_CUI77955__46__1 [CUI77955.1] and G_CUJ78329__46__1 [CUJ78329.1]

91. Pyridoxine 5-phosphate phosphatase (PDXPP), EC 3.1.3.74
   Pyridoxine 5'-phosphate + H2O -> Pyridoxine + Phosphate  (cytoplasm)
   Genes: G_CUJ43668__46__1 [CUJ43668.1]

92. Pyridoxine kinase (PYDXNK), EC 2.7.1.35
   Pyridoxine + ATP -> H+ + ADP + Pyridoxine 5'-phosphate  (cytoplasm)
   Genes: G_CUJ31536__46__1 [CUJ31536.1]

93. Pyridoxine 5'-phosphate oxidase (anaerboic (PDX5PO2)
   Nicotinamide adenine dinucleotide + Pyridoxine 5'-phosphate -> Pyridoxal 5'-phosphate + H+ + Nicotinamide adenine dinucleotide - reduced  (cytoplasm)